oleate biosynthesis IV (anaerobic) in an organism or community that the file does not name
Subsystem of Generated from BioCyc Pathway/Genome Database (eriwitt/HelpColForPTools), a genome-scale metabolic model of an organism or community that the file does not name. It holds 13 reactions and 6 genes.

reaction | equation | compartment | EC | gene rule | PMID
RXN-16614 | a (2E)-dodec-2-enoyl-[acp] => a (3Z)-dodec-3-enoyl-[acp] | CCO-CYTOSOL | 5.3.3.14 | Swol_1847 | -
RXN-16615 | a (3Z)-dodec-3-enoyl-[acp] + a malonyl-[acp] + H+ => a (5Z)-3-oxo-tetradec-5-enoyl-[acp] + a soluble [acyl-carrier protein] + CO2 | CCO-CYTOSOL | 2.3.1.41, 2.3.1.179 | (Swol_1848) or (Swol_1853) | -
RXN-16616 | a (5Z)-3-oxo-tetradec-5-enoyl-[acp] + NADPH + H+ => a (3R,5Z)-3-hydroxy-tetradec-5-enoyl-[acp] + NADP+ | CCO-CYTOSOL | 1.1.1.100 | (Swol_1850) or (Swol_1910) | -
RXN-16619 | a (3R,5Z)-3-hydroxy-tetradec-5-enoyl-[acp] => a (2E,5Z)-tetradeca-2,5-dienoyl-[acp] + H2O | CCO-CYTOSOL | 4.2.1.59 | Swol_1847 | -
RXN-16620 | a (2E,5Z)-tetradeca-2,5-dienoyl-[acp] + NADH + H+ => a (5Z)-tetradec-5-enoyl-[acp] + NAD+ | CCO-CYTOSOL | 1.3.1.9 | Swol_1852 | -
RXN-16621 | a (5Z)-tetradec-5-enoyl-[acp] + a malonyl-[acp] + H+ => a (7Z)-3-oxo-hexadec-7-enoyl-[acp] + a soluble [acyl-carrier protein] + CO2 | CCO-CYTOSOL | 2.3.1.41, 2.3.1.179 | (Swol_1848) or (Swol_1853) | -
RXN-16622 | a (7Z)-3-oxo-hexadec-7-enoyl-[acp] + NADPH + H+ => a (3R,7Z)-3-hydroxy-hexadec-7-enoyl-[acp] + NADP+ | CCO-CYTOSOL | 1.1.1.100 | (Swol_1850) or (Swol_1910) | -
RXN-16623 | a (3R,7Z)-3-hydroxy-hexadec-7-enoyl-[acp] => a (2E,7Z)-hexadeca-2,7-dienoyl-[acp] + H2O | CCO-CYTOSOL | 4.2.1.59 | Swol_1847 | -
RXN-16624 | a (2E,7Z)-hexadeca-2,7-dienoyl-[acp] + NADH + H+ => a (7Z)-hexadec-7-enoyl-[acp] + NAD+ | CCO-CYTOSOL | 1.3.1.9 | Swol_1852 | -
RXN-16625 | a (7Z)-hexadec-7-enoyl-[acp] + a malonyl-[acp] + H+ => a (9Z)-3-oxo-octadec-9-enoyl-[acp] + a soluble [acyl-carrier protein] + CO2 | CCO-CYTOSOL | 2.3.1.41, 2.3.1.179 | (Swol_1848) or (Swol_1853) | -
RXN-16626 | a (9Z)-3-oxo-octadec-9-enoyl-[acp] + NADPH + H+ => a (3R,9Z)-3-hydroxy-octadec-9-enoyl-[acp] + NADP+ | CCO-CYTOSOL | 1.1.1.100 | (Swol_1850) or (Swol_1910) | -
RXN-16627 | a (3R,9Z)-3-hydroxy-octadec-9-enoyl-[acp] => a (2E,9Z)-octadeca-2,9-dienoyl-[acp] + H2O | CCO-CYTOSOL | 4.2.1.59 | Swol_1847 | -
RXN-16628 | a (2E,9Z)-octadeca-2,9-dienoyl-[acp] + NADH + H+ => an oleoyl-[acp] + NAD+ | CCO-CYTOSOL | 1.3.1.9 | Swol_1852 | -

Genes: Swol_1848, Swol_1853, Swol_1850, Swol_1910, Swol_1847, Swol_1852